SRR9222249.asm1 (Gibbons-Lab/2021_microbiome_course_data): Membrane Lipid Metabolism
Organism: an organism or community that the file does not name
28 reactions and 13 genes.
The model file names no subsystems; reactions are grouped by the subsystem or pathway that their identifiers have in BiGG, VMH, KEGG or MetaCyc, so a group may be only a fragment of its pathway.

1. Acetyl-CoA carboxylase, EC 6.4.1.2
   Acetyl-CoA + ATP + Bicarbonate -> ADP + H+ + Malonyl CoA + Phosphate  (cytosol)
   Genes: k141_20_86 or k141_20_88 or k141_67_44 or (k141_20_88 and k141_67_44) or (k141_20_88 and k141_73_99) or (k141_67_44 and k141_67_45) or (k141_67_44 and k141_75_20) or (k141_73_100 and k141_73_99)

2. Malonyl-CoA-ACP transacylase, EC 2.3.1.-, 2.3.1.0, 2.3.1.39, 2.3.1.85, 2.3.1.86
   Acyl carrier protein + Malonyl CoA <-> Coenzyme A + Malonyl-[acyl-carrier protein]  (cytosol)
   Genes: k141_21_51 or (k141_21_51 and k141_51_31)

3. Acyl-CoA dehydrogenase (hexanoyl-CoA), EC 1.3.99.3
   Flavin adenine dinucleotide oxidized + Hexanoyl-CoA (n-C6:0CoA) <-> Flavin adenine dinucleotide reduced + Trans-Hex-2-enoyl-CoA  (cytosol)
   Genes: k141_63_98

4. 3-hydroxyacyl-CoA dehydratase (3-hydroxyhexanoyl-CoA), EC 4.2.1.17, 4.2.1.74
   (S)-3-Hydroxyhexanoyl-CoA <-> H2O + Trans-Hex-2-enoyl-CoA  (cytosol)
   Genes: k141_98_213

5. Acyl-CoA dehydrogenase (octanoyl-CoA), EC 1.3.3.6, 1.3.8.7, 1.3.8.8, 1.3.99.-, 1.3.99.3
   Flavin adenine dinucleotide oxidized + Octanoyl-CoA (n-C8:0CoA) <-> Flavin adenine dinucleotide reduced + Trans-Oct-2-enoyl-CoA  (cytosol)
   Genes: k141_63_98

6. 3-hydroxyacyl-CoA dehydratase (3-hydroxyoctanoyl-CoA), EC 4.2.1.17, 4.2.1.74
   (S)-3-Hydroxyoctanoyl-CoA <-> H2O + Trans-Oct-2-enoyl-CoA  (cytosol)
   Genes: k141_98_213

7. Acyl-CoA dehydrogenase (decanoyl-CoA), EC 1.3.99.3
   Decanoyl-CoA (n-C10:0CoA) + Flavin adenine dinucleotide oxidized <-> Trans-Dec-2-enoyl-CoA + Flavin adenine dinucleotide reduced  (cytosol)
   Genes: k141_63_98

8. 3-hydroxyacyl-CoA dehydratase (3-hydroxydecanoyl-CoA), EC 4.2.1.17, 4.2.1.74
   (S)-3-Hydroxydecanoyl-CoA <-> Trans-Dec-2-enoyl-CoA + H2O  (cytosol)
   Genes: k141_98_213

9. Acyl-CoA dehydrogenase (dodecanoyl-CoA), EC 1.3.3.6, 1.3.8.7, 1.3.8.8, 1.3.99.-, 1.3.99.3
   Dodecanoyl-CoA (n-C12:0CoA) + Flavin adenine dinucleotide oxidized <-> Trans-Dodec-2-enoyl-CoA + Flavin adenine dinucleotide reduced  (cytosol)
   Genes: k141_63_98

10. 3-hydroxyacyl-CoA dehydratase (3-hydroxydodecanoyl-CoA), EC 4.2.1.17, 4.2.1.74
   (S)-3-Hydroxydodecanoyl-CoA <-> Trans-Dodec-2-enoyl-CoA + H2O  (cytosol)
   Genes: k141_98_213

11. Acyl-CoA dehydrogenase (tetradecanoyl-CoA), EC 1.3.3.6, 1.3.8.7, 1.3.8.8, 1.3.8.9, 1.3.99.-, 1.3.99.3
   Flavin adenine dinucleotide oxidized + Tetradecanoyl-CoA (n-C14:0CoA) <-> Flavin adenine dinucleotide reduced + Trans-Tetradec-2-enoyl-CoA  (cytosol)
   Genes: k141_63_98

12. 3-cis-2-trans-enoyl-CoA isomerase, EC 5.3.3.8
   Tetradecenoyl-CoA (n-C14:1CoA) <-> Trans-Tetradec-2-enoyl-CoA  (cytosol)
   Genes: k141_98_213

13. 3-hydroxyacyl-CoA dehydratase (3-hydroxytetradecanoyl-CoA), EC 4.2.1.17, 4.2.1.74
   (S)-3-Hydroxytetradecanoyl-CoA <-> H2O + Trans-Tetradec-2-enoyl-CoA  (cytosol)
   Genes: k141_98_213

14. Acyl-CoA dehydrogenase (hexadecanoyl-CoA), EC 1.3.3.6, 1.3.8.7, 1.3.8.8, 1.3.8.9, 1.3.99.-, 1.3.99.3
   Flavin adenine dinucleotide oxidized + Palmitoyl-CoA (n-C16:0CoA) <-> Flavin adenine dinucleotide reduced + Trans-Hexadec-2-enoyl-CoA  (cytosol)
   Genes: k141_63_98

15. 3-cis-2-trans-enoyl-CoA isomerase, EC 5.3.3.8
   Hexadecenoyl-CoA (n-C16:1CoA) <-> Trans-Hexadec-2-enoyl-CoA  (cytosol)
   Genes: k141_98_213

16. 3-hydroxyacyl-CoA dehydratase (3-hydroxyhexadecanoyl-CoA), EC 4.2.1.17, 4.2.1.74
   (S)-3-Hydroxyhexadecanoyl-CoA <-> H2O + Trans-Hexadec-2-enoyl-CoA  (cytosol)
   Genes: k141_98_213

17. Acyl-CoA dehydrogenase (octadecanoyl-CoA)
   Flavin adenine dinucleotide oxidized + Stearoyl-CoA (n-C18:0CoA) <-> Flavin adenine dinucleotide reduced + Trans-Octadec-2-enoyl-CoA  (cytosol)
   Genes: k141_63_98

18. 3-cis-2-trans-enoyl-CoA isomerase, EC 5.3.3.8
   Octadecenoyl-CoA (n-C18:1CoA) <-> Trans-Octadec-2-enoyl-CoA  (cytosol)
   Genes: k141_98_213

19. 3-hydroxyacyl-CoA dehydratase (3-hydroxyoctadecanoyl-CoA), EC 4.2.1.134, 4.2.1.17
   (S)-3-Hydroxyoctadecanoyl-CoA <-> H2O + Trans-Octadec-2-enoyl-CoA  (cytosol)
   Genes: k141_98_213

20. 3-hydroxyacyl-CoA dehydratase (3-hydroxybutanoyl-CoA), EC 4.2.1.150, 4.2.1.17, 4.2.1.55
   (S)-3-Hydroxybutanoyl-CoA <-> Crotonoyl-CoA + H2O  (cytosol)
   Genes: k141_98_213

21. Acyl-CoA dehydrogenase (butanoyl-CoA)
   Crotonoyl-CoA + Flavin adenine dinucleotide reduced -> Butanoyl-CoA + Flavin adenine dinucleotide oxidized  (cytosol)
   Genes: k141_63_100 or k141_63_98 or k141_63_99

22. Acetyl-CoA C-acyltransferase (butanoyl-CoA) (r), EC 2.3.1.16, 2.3.1.9
   Acetyl-CoA + Butanoyl-CoA <-> 3-Oxohexanoyl-CoA + Coenzyme A  (cytosol)

23. 3-hydroxyacyl-CoA dehydrogenase (3-oxohexanoyl-CoA), EC 1.1.1.211, 1.1.1.35
   3-Oxohexanoyl-CoA + H+ + Nicotinamide adenine dinucleotide - reduced <-> (S)-3-Hydroxyhexanoyl-CoA + Nicotinamide adenine dinucleotide  (cytosol)

24. Acyl-CoA dehydrogenase (butanoyl-CoA), EC 1.3.3.6, 1.3.8.1, 1.3.8.7, 1.3.99.-, 1.3.99.3
   Butanoyl-CoA + Flavin adenine dinucleotide oxidized -> Crotonoyl-CoA + Flavin adenine dinucleotide reduced  (cytosol)
   Genes: k141_63_98

25. 3-hydroxyacyl-CoA dehydrogenase (3-oxooctanoyl-CoA), EC 1.1.1.211, 1.1.1.35
   3-Oxooctanoyl-CoA + H+ + Nicotinamide adenine dinucleotide - reduced <-> (S)-3-Hydroxyoctanoyl-CoA + Nicotinamide adenine dinucleotide  (cytosol)

26. 3-hydroxyacyl-CoA dehydrogenase (3-oxododecanoyl-CoA), EC 1.1.1.211, 1.1.1.35
   3-Oxododecanoyl-CoA + H+ + Nicotinamide adenine dinucleotide - reduced <-> (S)-3-Hydroxydodecanoyl-CoA + Nicotinamide adenine dinucleotide  (cytosol)

27. 3-hydroxyacyl-CoA dehydrogenase (3-oxooctadecanoyl-CoA), peroxisomal, EC 1.1.1.35
   3-Oxooctadecanoyl-CoA + H+ + Nicotinamide adenine dinucleotide - reduced <-> (S)-3-Hydroxyoctadecanoyl-CoA + Nicotinamide adenine dinucleotide  (cytosol)

28. 3-hydroxyacyl-CoA dehydrogenase (3-oxooctadecanoyl-CoA), EC 1.1.1.35
   (S)-3-Hydroxyoctadecanoyl-CoA + Nicotinamide adenine dinucleotide -> 3-Oxooctadecanoyl-CoA + H+ + Nicotinamide adenine dinucleotide - reduced  (cytosol)
   Genes: k141_98_213

Genes: k141_20_86, k141_20_88, k141_67_44, k141_73_99, k141_67_45, k141_75_20, k141_73_100, k141_63_98, k141_63_100, k141_63_99, k141_98_213, k141_21_51, k141_51_31